A KEGG organism pathway
Organism: Spiroplasma clarkii (Prokaryotes > Bacteria > Mycoplasmatota > Spiroplasma)
Genes are placed on KEGG's reference pathway by orthology. The organism may not use every step.

Reactions:
* 1-Hydroxymethylnaphthalene => 1-Naphthaldehyde. 1-Hydroxymethylnaphthalene + NAD+ <=> 1-Naphthaldehyde + NADH + H+ (R06917, EC 1.1.1.1). Catalysed by alcohol dehydrogenase, propanol-preferring: adhT1 (SCLARK_001137).
* (2-Naphthyl)methanol => 2-Naphthaldehyde. (2-Naphthyl)methanol + NAD+ <=> 2-Naphthaldehyde + NADH + H+ (R06927, EC 1.1.1.1). Catalysed by alcohol dehydrogenase, propanol-preferring: adhT1.

This pathway is Degradation of aromatic compounds - Spiroplasma clarkii.
KEGG pathway scla01220
Class: Pathway map

Microorganisms are known to be capable of degrading diverse chemical substances including man-made chemicals in the environment that are mostly aromatic compounds. This diagram illustrates combination patterns of reaction modules for biodegradation of aromatic compounds, consisting of three main types of ring dihydroxylation modules, followed by meta- or ortho-cleavage modules, together with an optional preprocessing module for converting methyl group to carboxyl group on the aromatic ring.
